Organism: Saccharomyces cerevisiae S288C
Source: YMDB

Proteins
Probable 1-acyl-sn-glycerol-3-phosphate acyltransferase (SLC1, YDL052C, P33333); Glycerol-3-phosphate O-acyltransferase 1 (GPT1, YBL011W, P32784); Glycerol-3-phosphate O-acyltransferase 2 (GPT2, YKR067W, P36148); Lysophospholipid acyltransferase (ALE1, YOR175C, Q08548); CDP-diacylglycerol--glycerol-3-phosphate 3-phosphatidyltransferase (PGS1, YCL004W, P25578); Phosphatidate cytidylyltransferase (CDS1, YBR029C, P38221); Cardiolipin synthase (CRD1, YDL142C, Q07560); Lipase 5 (TGL5, YOR081C, Q12043); Lipase 4 (TGL4, YKR089C, P36165); Phosphatidylglycerophosphatase GEP4, mitochondrial (GEP4, YHR100C, P38812); Taz1p (N1NWI7); Cld1p (N1P9W4); Mitochondrial distribution and morphology protein 35 (MDM35, YKL053C-A, O60200); Mitochondrial distribution and morphology protein 10 (MDM10, YAL010C, P18409); Maintenance of mitochondrial morphology protein 1 (MMM1, YLL006W, P41800); Mitochondrial distribution and morphology protein 34 (MDM34, YGL219C, P53083); Phosphatidate cytidylyltransferase, mitochondrial (TAM41, YGR046W, P53230); Protein UPS1, mitochondrial (UPS1, YLR193C, Q05776); Lysophosphatidic acid:oleoyl-CoA acyltransferase 1 (LOA1, YPR139C, Q06508); Mitochondrial distribution and morphology protein 12 (MDM12, YOL009C, Q92328)

Metabolites
Coenzyme A; Glycerol 3-phosphate; Pyrophosphate; LPA(16:0/0:0); Cytidine triphosphate; Palmityl-CoA; Dihydroxyacetone phosphate; Cytidine monophosphate; NADPH; NADP; hexadec-2-enoyl-CoA; palmitoyl-CoA; hydron; water; phosphate; PA(16:0/16:1(9Z)); CL(10:0/15:1(9Z)/16:0/27:1(11Z)); 1-MLCL(0:0/16:0/16:0/16:0); 2-MLCL(16:0/16:0/16:0/0:0); CDP-DG(10:0/15:1(9Z)); CDP-DG(16:0/27:1(11Z)); PA(10:0/15:1(9Z)); PGP(16:0/16:0); PG(16:0/16:0); Glycerone phosphate

Reactions of these enzymes among the pathway's metabolites
1. PA(10:0/15:1(9Z)) + Hydrogen Ion + Cytidine triphosphate => Pyrophosphate + CDP-DG(10:0/15:1(9Z)); enzyme: Phosphatidate cytidylyltransferase (CDS1), Phosphatidate cytidylyltransferase, mitochondrial (TAM41)
2. CDP-DG(10:0/15:1(9Z)) + Glycerol 3-phosphate => PGP(16:0/16:0) + Hydrogen Ion + Cytidine monophosphate; enzyme: CDP-diacylglycerol--glycerol-3-phosphate 3-phosphatidyltransferase (PGS1)
3. PGP(16:0/16:0) + water => phosphate + PG(16:0/16:0); enzyme: Phosphatidylglycerophosphatase GEP4, mitochondrial (GEP4)
4. PG(16:0/16:0) + CDP-DG(16:0/27:1(11Z)) => Cytidine monophosphate + Hydrogen Ion + CL(10:0/15:1(9Z)/16:0/27:1(11Z)); enzyme: Cardiolipin synthase (CRD1)
5. CL(10:0/15:1(9Z)/16:0/27:1(11Z)) => 1-MLCL(0:0/16:0/16:0/16:0); enzyme: Cld1p (N1P9W4)
6. 2-MLCL(16:0/16:0/16:0/0:0) => CL(10:0/15:1(9Z)/16:0/27:1(11Z)); enzyme: Taz1p (N1NWI7)

Pathway: Cardiolipin Biosynthesis CL(10:0/15:1(9Z)/16:0/27:1(11Z)) (PW005070)